One subsystem of Model Exported from COBRA Toolbox (emilpaulitz/PCM), a genome-scale metabolic model of an organism or community that the file does not name: 16 reactions and 32 genes.

reaction | equation | compartment | EC | gene rule | PMID
2-phospho-D-glycerate hydro-lyase (phosphoenolpyruvate-forming) | 2-Phosphoglycerate ⇌ H2O, water + Phosphoenolpyruvate | chloroplast | 4.2.1.11 | LOC120071457 or lcl_NC_052350.1_prot_XP_038879680.1_32 | -
ATP:pyruvate,water phosphotransferase | H2O, water + Adenosine 5-triphosphate + Pyruvate → Orthophosphate + Adenosine 5-monophosphate + Phosphoenolpyruvate + 2 H+, proton | chloroplast | 2.7.9.2 | GRMZM2G412611_T01.CDS | -
Pyr kinase | Adenosine 5-diphosphate + Phosphoenolpyruvate + H+, proton → Adenosine 5-triphosphate + Pyruvate | chloroplast | 2.7.1.40 | (At1g32440 and At3g22960) or (At3g22960 and lcl_NC_052349.1_prot_XP_038874991.1_1431) | -
ATP:pyruvate,phosphate phosphotransferase | Adenosine 5-triphosphate + Orthophosphate + Pyruvate → Diphosphate, Pyrophosphate + Adenosine 5-monophosphate + Phosphoenolpyruvate + H+, proton | chloroplast | 2.7.9.1 | lcl_NC_052349.1_prot_XP_038898878.1_890 or lcl_NC_052349.1_prot_XP_038898885.1_891 | -
pyruvate:pyruvate acetaldehydetransferase (decarboxylating); | 2 Pyruvate + H+, proton → CO2, carbon dioxide + 2-Acetolactate | chloroplast | 2.2.1.6 | LOC120071016 or lcl_NC_052350.1_prot_XP_038878927.1_519 | -
ATP:D-fructose-6-phosphate 1-phosphotransferase | Adenosine 5-triphosphate + H+, proton + D-Fructose 6-phosphate → Adenosine 5-diphosphate + Fructose 1,6-bisphosphate | chloroplast | 2.7.1.11 | LOC120089800 or lcl_NC_052359.1_prot_XP_038903125.1_930 | -
ATP:beta-D-glucose 6-phosphotransferase | Adenosine 5-triphosphate + beta-D-Glucose ⇌ Adenosine 5-diphosphate + H+, proton + beta-D-glucose 6-phosphate | chloroplast | 2.7.1.1, 2.7.1.2 | LOC120085260 | -
ATP:alpha-D-glucose 6-phosphotransferase | Adenosine 5-triphosphate + H+, proton + alpha-D-Glucose ⇌ Adenosine 5-diphosphate + alpha-D-Glucose 6-phosphate | chloroplast | 2.7.1.1, 2.7.1.2 | LOC120085260 | -
alpha-D-Glucose 1-phosphate 1,6-phosphomutase | 2 H+, proton + Glucose 1-phosphate ⇌ alpha-D-Glucose 6-phosphate | chloroplast | 5.4.2.2 | LOC120092992 or lcl_NC_052360.1_prot_XP_038907206.1_744 | -
enzyme N6-(dihydrolipoyl)lysine:NAD+ oxidoreductase | Nicotinamide adenine dinucleotide + Enzyme N6-(dihydrolipoyl)lysine ⇌ Nicotinamide adenine dinucleotide - reduced + H+, proton + Enzyme N6-(lipoyl)lysine | chloroplast | 1.8.1.4 | (lcl_NC_052356.1_prot_XP_038894763.1_1817 or lcl_NC_052356.1_prot_XP_038894765.1_1818) and (lcl_NC_052349.1_prot_XP_038893336.1_1108 or lcl_NC_052360.1_prot_XP_038875846.1_1970) and At2g35370 and lcl_NC_052352.1_prot_XP_038886552.1_516 | -
(S)-lactate:NAD+ oxidoreductase | Nicotinamide adenine dinucleotide + (S)-Lactate ⇌ Nicotinamide adenine dinucleotide - reduced + Pyruvate + 2 H+, proton | chloroplast | 1.1.1.27 | Potri.003G111200 or Potri.001G122400 | -
2-(alpha-Hydroxyethyl)thiamine diphosphate:lipoamide | 2-(alpha-Hydroxyethyl)thiamine diphosphate + Enzyme N6-(lipoyl)lysine ⇌ ThPP, Thiamine pyrophosphate + (R)-N6-(S8-acetyldihydrolipoyl)-L-lysine residue | chloroplast | 1.2.4.1 | LOC120067765 or LOC120083247 or lcl_NC_052356.1_prot_XP_038894848.1_2059 or lcl_NC_052356.1_prot_XP_038894849.1_2060 | -
rxn00544 | ThPP, Thiamine pyrophosphate + Acetaldehyde → 2-(alpha-Hydroxyethyl)thiamine diphosphate | chloroplast | 4.1.1.1 | - | -
Acetate:CoA ligase (AMP-forming) | Adenosine 5-triphosphate + Coenzyme A + Acetate → Diphosphate, Pyrophosphate + Adenosine 5-monophosphate + [FA0705] CoA 2:0 [Acetyl coenzyme A] | chloroplast | 6.2.1.1 | lcl_NC_052349.1_prot_XP_038899318.1_1840 or lcl_NC_052349.1_prot_XP_038899326.1_1841 | -
D-glyceraldehyde-3-phosphate aldose-ketose-isomerase | Glyceraldehyde 3-phosphate ⇌ Dihydroxyacetone phosphate | chloroplast | 5.3.1.1 | LOC120089284 or lcl_NC_052358.1_prot_XP_038902633.1_1892 | -
D-phosphoglycerate 2,3-phosphomutase | 2-Phosphoglycerate ⇌ 3-Phosphoglycerate | chloroplast | 5.4.2.11, 5.4.2.12 | LOC120075446 | -

Subsystem: Glycolysis / Gluconeogenesis